Vitamin B12 metabolism in Staphylococcus aureus subsp aureus IS 122
Subsystem of AGORA2 Staphylococcus aureus subsp aureus IS 122, a genome-scale metabolic model of Staphylococcus aureus subsp aureus IS 122, version 2.01. It holds 11 reactions and 3 genes.

1. Cobinamide adenyltransferase, EC 2.5.1.17
   ATP + Cobinamide + H+ <-> Adenosyl cobinamide + triphosphate(5-)  (cytosol)

2. Adenosyl cobinamide kinase, EC 2.7.1.156
   Adenosyl cobinamide + ATP -> Adenosyl cobinamide phosphate + ADP + H+  (cytosol)

3. Adenosyl cobinamide phosphate guanyltransferase, EC 2.7.1.156
   Adenosyl cobinamide phosphate + GTP + H+ -> Adenosine-GDP-cobinamide + Diphosphate  (cytosol)

4. Adenosylcobalamin 5-phosphate synthase, EC 3.1.3.73
   Adenosine-GDP-cobinamide + N1-(alpha-D-ribosyl)-5,6-dimethylbenzimidazole -> Adenosylcobalamin + GMP + H+  (cytosol)

5. cob(I)alamin adenosyltransferase, EC 2.5.1.17
   ATP + Cob(I)alamin + H+ <-> Adenosylcobalamin + triphosphate(5-)  (cytosol)

6. Oxygen Independent coproporphyrinogen-III oxidase, EC 1.3.99.22
   2 S-Adenosyl-L-methionine + Coproporphyrinogen III -> 2 CO2 + 2 5-Deoxyadenosine + 2 L-methionine + Protoporphyrinogen IX  (cytosol)

7. alpha-ribazole 5-phosphate phosphatase, EC 3.1.3.-
   N1-(5-Phospho-alpha-D-ribosyl)-5,6-dimethylbenzimidazole + H2O -> phosphate + N1-(alpha-D-ribosyl)-5,6-dimethylbenzimidazole  (cytosol)

8. S adenosyl L methionine uroporphyrinogen III C methyltransferase
   S-Adenosyl-L-methionine + Uroporphyrinogen III <-> S-Adenosyl-L-homocysteine + H+ + Precorrin 1  (cytosol)
   Genes: IS122_RS17275

9. S adenosyl L methionine precorrin 1 C methyltransferase
   S-Adenosyl-L-methionine + Precorrin 1 <-> S-Adenosyl-L-homocysteine + dihydrosirohydrochlorin  (cytosol)
   Genes: IS122_RS17275

10. sirohydrochlorin dehydrogenase (NAD), EC 1.3.1.76, 2.1.1.107
   dihydrosirohydrochlorin + NAD+ -> H+ + NADH + sirohydrochlorin  (cytosol)
   Genes: 904783.3.2598_2.peg or 904783.3.917_1.peg

11. sirohydrochlorin ferrochelatase, EC 2.1.1.107, 1.3.1.76, 4.99.1.4
   Fe2+ + sirohydrochlorin -> 3 H+ + Siroheme  (cytosol)